Tyrosine, Tryptophan, and Phenylalanine Metabolism in Toxoplasma gondii ME49
Subsystem of model_Tgondii (BioSystemsUM/merlinv4_paper), a genome-scale metabolic model of Toxoplasma gondii ME49. It holds 5 reactions and 1 gene.
The model file names no subsystems; reactions are grouped by the subsystem or pathway that their identifiers have in BiGG, VMH, KEGG or MetaCyc, so a group may be only a fragment of its pathway.

1. 3psme_c → chor_c + pi_c (CHORS), EC 4.2.3.5
   5-O-(1-Carboxyvinyl)-3-phosphoshikimate => Chorismate + Phosphate  (cytosol)
   Genes: TGME49_201380

2. e4p_c + h2o_c + pep_c → 2dda7p_c + pi_c (DDPA), EC 2.5.1.54
   D-Erythrose 4-phosphate + H2O + Phosphoenolpyruvate => 2-Dehydro-3-deoxy-D-arabino-heptonate 7-phosphate + Phosphate  (cytosol)

3. 2dda7p_c → 3dhq_c + pi_c (DHQS), EC 4.2.3.4
   2-Dehydro-3-deoxy-D-arabino-heptonate 7-phosphate => 3-Dehydroquinate + Phosphate  (cytosol)

4. 3dhq_c → 3dhsk_c + h2o_c (DHQTi), EC 4.2.1.10
   3-Dehydroquinate => 3-Dehydroshikimate + H2O  (cytosol)

5. 3dhsk_c + h_c + nadph_c ⇌ nadp_c + skm_c (SHK3Dr), EC 1.1.1.282, 1.1.1.25
   H+ + NADPH + 3-Dehydroshikimate <=> NADP+ + Shikimate  (cytosol)